Pathway: Biosynthesis of cofactors - Flavobacterium psychrophilum v4-33
KEGG pathway fpk01240
Organism: Flavobacterium psychrophilum v4-33 (Prokaryotes > Bacteria > Bacteroidota > Flavobacterium)
The steps and any description are KEGG's general ones. This genome's genes are matched to them by orthology.
Class: Pathway map

Heme biosynthesis, plants and bacteria, glutamate => heme (module M00121, complete in this genome):
(1) L-Glutamate => L-Glutamyl-tRNA(Glu). tRNA(Glu) + L-Glutamate + ATP <=> L-Glutamyl-tRNA(Glu) + Diphosphate + AMP (R05578, EC 6.1.1.17). Catalysed by glutamyl-tRNA synthetase: IA06_12375.
(2) L-Glutamyl-tRNA(Glu) => (S)-4-Amino-5-oxopentanoate. L-Glutamyl-tRNA(Glu) + NADPH + H+ <=> (S)-4-Amino-5-oxopentanoate + tRNA(Glu) + NADP+ (R04109, EC 1.2.1.70). Catalysed by glutamyl-tRNA reductase: IA06_00155.
(3) (S)-4-Amino-5-oxopentanoate => 5-Aminolevulinate. 5-Aminolevulinate <=> (S)-4-Amino-5-oxopentanoate (R02272, EC 5.4.3.8). Catalysed by glutamate-1-semialdehyde 2,1-aminomutase: IA06_05690.
(4) 5-Aminolevulinate => Porphobilinogen. 2 5-Aminolevulinate <=> Porphobilinogen + 2 H2O (R00036, EC 4.2.1.24). Catalysed by porphobilinogen synthase: IA06_00110.
(5) Porphobilinogen => Hydroxymethylbilane. 4 Porphobilinogen + H2O <=> Hydroxymethylbilane + 4 Ammonia (R00084, EC 2.5.1.61). Catalysed by hydroxymethylbilane synthase: IA06_00150.
(6) Hydroxymethylbilane => Uroporphyrinogen III. Hydroxymethylbilane <=> Uroporphyrinogen III + H2O (R03165, EC 4.2.1.75). Catalysed by uroporphyrinogen-III synthase: IA06_00145, IA06_00815.
(7) Uroporphyrinogen III => Coproporphyrinogen III. Uroporphyrinogen III <=> Coproporphyrinogen III + 4 CO2 (R03197, EC 4.1.1.37). Catalysed by uroporphyrinogen decarboxylase: hemE (IA06_00140).
(8) Coproporphyrinogen III => Protoporphyrinogen IX. Coproporphyrinogen III + Oxygen <=> Protoporphyrinogen IX + 2 CO2 + 2 H2O (R03220, EC 1.3.3.3). Catalysed by coproporphyrinogen III oxidase: IA06_00120. Alternatively: Coproporphyrinogen III + 2 S-Adenosyl-L-methionine <=> Protoporphyrinogen IX + 2 CO2 + 2 L-Methionine + 2 5'-Deoxyadenosine (R06895, EC 1.3.98.3). Catalysed by oxygen-independent coproporphyrinogen III oxidase: IA06_05485.
(9) Protoporphyrinogen IX => Protoporphyrin. Protoporphyrinogen IX + 3 Acceptor <=> Protoporphyrin + 3 Reduced acceptor (R12605, EC 1.3.99.-). Catalysed by protoporphyrinogen IX oxidase: IA06_00170.
(10) Protoporphyrin => Heme. Protoporphyrin + Fe2+ <=> Heme + 2 H+ (R00310, EC 4.98.1.1). Catalysed by protoporphyrin/coproporphyrin ferrochelatase: IA06_00165.

Pyrimidine ribonucleotide biosynthesis, UMP => UDP/UTP,CDP/CTP (module M00052, complete in this genome):
(1) UMP <=> UDP. ATP + UMP <=> ADP + UDP (R00158, EC 2.7.4.22). Catalysed by uridylate kinase: pyrH (IA06_02125).
(2) UDP <=> UTP. ATP + UDP <=> ADP + UTP (R00156, EC 2.7.4.6). Catalysed by nucleoside-diphosphate kinase: IA06_06710.
(3) UTP => CTP. ATP + UTP + Ammonia <=> ADP + Orthophosphate + CTP (R00571, EC 6.3.4.2). Catalysed by CTP synthase: IA06_09220. Alternatively: ATP + UTP + L-Glutamine + H2O <=> ADP + Orthophosphate + CTP + L-Glutamate (R00573, EC 6.3.4.2). Catalysed by CTP synthase: IA06_09220.
(4) CTP <=> CDP. ATP + CDP <=> ADP + CTP (R00570, EC 2.7.4.6). Catalysed by nucleoside-diphosphate kinase: IA06_06710.

Pantothenate biosynthesis, valine/L-aspartate => pantothenate (module M00119, complete in this genome):
(1) L-Valine <=> 3-Methyl-2-oxobutanoic acid. L-Valine + 2-Oxoglutarate <=> 3-Methyl-2-oxobutanoic acid + L-Glutamate (R01214, EC 2.6.1.42). Catalysed by branched-chain amino acid aminotransferase: IA06_02200, IA06_08385, IA06_09800.
(2) 3-Methyl-2-oxobutanoic acid => 2-Dehydropantoate. 5,10-Methylenetetrahydrofolate + 3-Methyl-2-oxobutanoic acid + H2O <=> Tetrahydrofolate + 2-Dehydropantoate (R01226, EC 2.1.2.11). Catalysed by 3-methyl-2-oxobutanoate hydroxymethyltransferase: IA06_04105, IA06_07555.
(3) 2-Dehydropantoate => (R)-Pantoate. (R)-Pantoate + NADP+ <=> 2-Dehydropantoate + NADPH + H+ (R02472, EC 1.1.1.169). Catalysed by 2-dehydropantoate 2-reductase: IA06_07565.
(4) New starting compound: L-Aspartate => beta-Alanine. L-Aspartate <=> beta-Alanine + CO2 (R00489, EC 4.1.1.11). Catalysed by aspartate 1-decarboxylase: IA06_00480.
(5) (R)-Pantoate + beta-Alanine => Pantothenate. ATP + (R)-Pantoate + beta-Alanine <=> AMP + Diphosphate + Pantothenate (R02473, EC 6.3.2.1). Catalysed by pantoate--beta-alanine ligase: IA06_00485.

Coenzyme A biosynthesis, pantothenate => CoA (module M00120, complete in this genome):
(1) Pantothenate => D-4'-Phosphopantothenate. ATP + Pantothenate <=> ADP + D-4'-Phosphopantothenate (R03018, EC 2.7.1.33). Catalysed by type III pantothenate kinase: IA06_12035.
(2) D-4'-Phosphopantothenate => (R)-4'-Phosphopantothenoyl-L-cysteine. CTP + D-4'-Phosphopantothenate + L-Cysteine <=> CMP + Diphosphate + (R)-4'-Phosphopantothenoyl-L-cysteine (R04231, EC 6.3.2.5). Catalysed by phosphopantothenoylcysteine decarboxylase / phosphopantothenate---cysteine ligase: IA06_08905.
(3) (R)-4'-Phosphopantothenoyl-L-cysteine => Pantetheine 4'-phosphate. (R)-4'-Phosphopantothenoyl-L-cysteine <=> Pantetheine 4'-phosphate + CO2 (R03269, EC 4.1.1.36). Catalysed by phosphopantothenoylcysteine decarboxylase / phosphopantothenate---cysteine ligase: IA06_08905.
(4) Pantetheine 4'-phosphate => Dephospho-CoA. ATP + Pantetheine 4'-phosphate <=> Diphosphate + Dephospho-CoA (R03035, EC 2.7.7.3). Catalysed by pantetheine-phosphate adenylyltransferase: IA06_03215.
(5) Dephospho-CoA => CoA. ATP + Dephospho-CoA <=> ADP + CoA (R00130, EC 2.7.1.24). Catalysed by dephospho-CoA kinase: IA06_08845.

Biotin biosynthesis, pimeloyl-ACP/CoA => biotin (module M00123, complete in this genome):
(1) Pimeloyl-[acyl-carrier protein] => 8-Amino-7-oxononanoate. Pimeloyl-[acyl-carrier protein] + L-Alanine <=> 8-Amino-7-oxononanoate + Acyl-carrier protein + CO2 (R10124, EC 2.3.1.47). Catalysed by 8-amino-7-oxononanoate synthase: IA06_00535.
(2) New starting compound: Pimeloyl-CoA => 8-Amino-7-oxononanoate. Pimeloyl-CoA + L-Alanine <=> 8-Amino-7-oxononanoate + CoA + CO2 (R03210, EC 2.3.1.47). Catalysed by 8-amino-7-oxononanoate synthase: IA06_00535.
(3) 8-Amino-7-oxononanoate => 7,8-Diaminononanoate. S-Adenosyl-L-methionine + 8-Amino-7-oxononanoate <=> S-Adenosyl-4-methylthio-2-oxobutanoate + 7,8-Diaminononanoate (R03231, EC 2.6.1.62). Catalysed by adenosylmethionine---8-amino-7-oxononanoate aminotransferase: IA06_11495.
(4) 7,8-Diaminononanoate => Dethiobiotin. ATP + 7,8-Diaminononanoate + CO2 <=> ADP + Orthophosphate + Dethiobiotin (R03182, EC 6.3.3.3). Catalysed by dethiobiotin synthetase: IA06_11500.
(5) Dethiobiotin => Biotin. Dethiobiotin + Sulfur donor + 2 S-Adenosyl-L-methionine + 2 e- + 2 H+ <=> Biotin + 2 L-Methionine + 2 5'-Deoxyadenosine (R01078, EC 2.8.1.6). Catalysed by biotin synthase: IA06_01080.

Adenine ribonucleotide biosynthesis, IMP => ADP,ATP (module M00049, complete in this genome):
(1) IMP => N6-(1,2-Dicarboxyethyl)-AMP. GTP + IMP + L-Aspartate <=> GDP + Orthophosphate + N6-(1,2-Dicarboxyethyl)-AMP (R01135, EC 6.3.4.4). Catalysed by adenylosuccinate synthase: IA06_09235.
(2) N6-(1,2-Dicarboxyethyl)-AMP => AMP. N6-(1,2-Dicarboxyethyl)-AMP <=> Fumarate + AMP (R01083, EC 4.3.2.2). Catalysed by adenylosuccinate lyase: IA06_08700.
(3) AMP => ADP. ATP + AMP <=> 2 ADP (R00127, EC 2.7.4.3). Catalysed by adenylate kinase: IA06_06480.
(4) ADP => ATP. ATP + NDP <=> ADP + Nucleoside triphosphate (R00331, EC 2.7.4.6). Catalysed by nucleoside-diphosphate kinase: IA06_06710.

Lipoic acid biosynthesis, plants and bacteria, octanoyl-ACP => dihydrolipoyl-E2/H (module M00881, complete in this genome):
(1) Octanoyl-[acp] => [Lipoyl-carrier protein E2]-N6-octanoyl-L-lysine. Octanoyl-[acp] + Lipoyl-carrier protein E2 <=> [Lipoyl-carrier protein E2]-N6-octanoyl-L-lysine + Acyl-carrier protein (R12427, EC 2.3.1.181). Catalysed by lipoyl(octanoyl) transferase: IA06_05675.
(2) [Lipoyl-carrier protein E2]-N6-octanoyl-L-lysine => Enzyme N6-(dihydrolipoyl)lysine. [Lipoyl-carrier protein E2]-N6-octanoyl-L-lysine + [Fe-S] cluster scaffold protein carrying a [4Fe-4S]2+ cluster + 2 S-Adenosyl-L-methionine + 2 Reduced [2Fe-2S] ferredoxin + 8 H+ <=> Enzyme N6-(dihydrolipoyl)lysine + [Fe-S] cluster scaffold protein + 2 Hydrogen sulfide + 4 Fe2+ + 2 L-Methionine + 2 5'-Deoxyadenosine + 2 Oxidized [2Fe-2S] ferredoxin (R12423, EC 2.8.1.8). Catalysed by lipoyl synthase: IA06_07015.
(3) From the substrate of step 1: Octanoyl-[acp] => [Glycine cleavage system H]-N6-octanoyl-L-lysine. Octanoyl-[acp] + Glycine cleavage system H <=> [Glycine cleavage system H]-N6-octanoyl-L-lysine + Acyl-carrier protein (R12428, EC 2.3.1.181). Catalysed by lipoyl(octanoyl) transferase: IA06_05675.
(4) [Glycine cleavage system H]-N6-octanoyl-L-lysine => Dihydrolipoylprotein. [Glycine cleavage system H]-N6-octanoyl-L-lysine + [Fe-S] cluster scaffold protein carrying a [4Fe-4S]2+ cluster + 2 S-Adenosyl-L-methionine + 2 Reduced [2Fe-2S] ferredoxin + 8 H+ <=> Dihydrolipoylprotein + [Fe-S] cluster scaffold protein + 2 Hydrogen sulfide + 4 Fe2+ + 2 L-Methionine + 2 5'-Deoxyadenosine + 2 Oxidized [2Fe-2S] ferredoxin (R12424, EC 2.8.1.8). Catalysed by lipoyl synthase: IA06_07015.

Riboflavin biosynthesis, plants and bacteria, GTP => riboflavin/FMN/FAD (module M00125, partly present):
(1) GTP => 2,5-Diamino-6-(5-phospho-D-ribosylamino)pyrimidin-4(3H)-one. GTP + 4 H2O <=> Formate + 2,5-Diamino-6-(5-phospho-D-ribosylamino)pyrimidin-4(3H)-one + 2 Orthophosphate (R00425, EC 3.5.4.25). Catalysed by 3,4-dihydroxy 2-butanone 4-phosphate synthase / GTP cyclohydrolase II: IA06_07605.
(2) 2,5-Diamino-6-(5-phospho-D-ribosylamino)pyrimidin-4(3H)-one => 5-Amino-6-(5'-phosphoribosylamino)uracil. 2,5-Diamino-6-(5-phospho-D-ribosylamino)pyrimidin-4(3H)-one + H2O <=> 5-Amino-6-(5'-phosphoribosylamino)uracil + Ammonia (R03459, EC 3.5.4.26). Catalysed by diaminohydroxyphosphoribosylaminopyrimidine deaminase / 5-amino-6-(5-phosphoribosylamino)uracil reductase: IA06_09900.
(3) 5-Amino-6-(5'-phosphoribosylamino)uracil => 5-Amino-6-(5'-phospho-D-ribitylamino)uracil. 5-Amino-6-(5'-phospho-D-ribitylamino)uracil + NADP+ <=> 5-Amino-6-(5'-phosphoribosylamino)uracil + NADPH + H+ (R03458, EC 1.1.1.193). Catalysed by diaminohydroxyphosphoribosylaminopyrimidine deaminase / 5-amino-6-(5-phosphoribosylamino)uracil reductase: IA06_09900.
(4) 5-Amino-6-(5'-phospho-D-ribitylamino)uracil => 5-Amino-6-(1-D-ribitylamino)uracil. Reaction R07280. No gene is listed for this step.
(5) New starting compound: D-Ribulose 5-phosphate => L-3,4-Dihydroxybutan-2-one 4-phosphate. D-Ribulose 5-phosphate <=> L-3,4-Dihydroxybutan-2-one 4-phosphate + Formate (R07281, EC 4.1.99.12). Catalysed by 3,4-dihydroxy 2-butanone 4-phosphate synthase / GTP cyclohydrolase II: IA06_07605.
(6) 5-Amino-6-(1-D-ribitylamino)uracil + L-3,4-Dihydroxybutan-2-one 4-phosphate => 6,7-Dimethyl-8-(D-ribityl)lumazine. 5-Amino-6-(1-D-ribitylamino)uracil + L-3,4-Dihydroxybutan-2-one 4-phosphate <=> 6,7-Dimethyl-8-(D-ribityl)lumazine + 2 H2O + Orthophosphate (R04457, EC 2.5.1.78). Catalysed by 6,7-dimethyl-8-ribityllumazine synthase: IA06_09785.
(7) 6,7-Dimethyl-8-(D-ribityl)lumazine => Riboflavin. 2 6,7-Dimethyl-8-(D-ribityl)lumazine <=> Riboflavin + 5-Amino-6-(1-D-ribitylamino)uracil (R00066, EC 2.5.1.9). Catalysed by riboflavin synthase: IA06_11780.
(8) Riboflavin => FMN. ATP + Riboflavin <=> ADP + FMN (R00549, EC 2.7.1.26). Catalysed by riboflavin kinase / FMN adenylyltransferase: IA06_01075.
(9) FMN => FAD. ATP + FMN <=> Diphosphate + FAD (R00161, EC 2.7.7.2). Catalysed by riboflavin kinase / FMN adenylyltransferase: IA06_01075.

Menaquinone biosynthesis, chorismate (+ polyprenyl-PP) => menaquinol (module M00116, partly present):
(1) Chorismate <=> Isochorismate. Reaction R01717. No gene is listed for this step.
(2) Isochorismate => 2-Succinyl-5-enolpyruvyl-6-hydroxy-3-cyclohexene-1-carboxylate. Isochorismate + 2-Oxoglutarate <=> 2-Succinyl-5-enolpyruvyl-6-hydroxy-3-cyclohexene-1-carboxylate + CO2 (R08165, EC 2.2.1.9). Catalysed by 2-succinyl-5-enolpyruvyl-6-hydroxy-3-cyclohexene-1-carboxylate synthase: IA06_08045.
(3) 2-Succinyl-5-enolpyruvyl-6-hydroxy-3-cyclohexene-1-carboxylate => (1R,6R)-6-Hydroxy-2-succinylcyclohexa-2,4-diene-1-carboxylate. Reaction R08166. No gene is listed for this step.
(4) (1R,6R)-6-Hydroxy-2-succinylcyclohexa-2,4-diene-1-carboxylate => 2-Succinylbenzoate. 2-Succinylbenzoate + H2O <=> (1R,6R)-6-Hydroxy-2-succinylcyclohexa-2,4-diene-1-carboxylate (R04031, EC 4.2.1.113). Catalysed by o-succinylbenzoate synthase: IA06_02435.
(5) 2-Succinylbenzoate => 2-Succinylbenzoyl-CoA. ATP + 2-Succinylbenzoate + CoA <=> AMP + Diphosphate + 2-Succinylbenzoyl-CoA (R04030, EC 6.2.1.26). Catalysed by o-succinylbenzoate---CoA ligase: IA06_07665.
(6) 2-Succinylbenzoyl-CoA => 1,4-Dihydroxy-2-naphthoyl-CoA. 2-Succinylbenzoyl-CoA <=> 1,4-Dihydroxy-2-naphthoyl-CoA + H2O (R07263, EC 4.1.3.36). Catalysed by naphthoate synthase: IA06_02320.
(7) 1,4-Dihydroxy-2-naphthoyl-CoA => 1,4-Dihydroxy-2-naphthoate. 1,4-Dihydroxy-2-naphthoyl-CoA + H2O <=> 1,4-Dihydroxy-2-naphthoate + CoA (R07262, EC 3.1.2.28). Catalysed by 1,4-dihydroxy-2-naphthoyl-CoA hydrolase: IA06_03245.
(8) 1,4-Dihydroxy-2-naphthoate + all-trans-Polyprenyl diphosphate => Demethylmenaquinol. all-trans-Polyprenyl diphosphate + 1,4-Dihydroxy-2-naphthoate <=> Demethylmenaquinol + Diphosphate + CO2 (R10757, EC 2.5.1.74). Catalysed by 1,4-dihydroxy-2-naphthoate polyprenyltransferase: IA06_02325.
(9) Demethylmenaquinol => Menaquinol. Demethylmenaquinol + S-Adenosyl-L-methionine <=> Menaquinol + S-Adenosyl-L-homocysteine (R09736, EC 2.1.1.163). Catalysed by demethylmenaquinone methyltransferase / 2-methoxy-6-polyprenyl-1,4-benzoquinol methylase: IA06_01570.

Cobalamin biosynthesis, cobyrinate a,c-diamide => cobalamin (module M00122, partly present):
(1) Cob(II)yrinate a,c diamide => Adenosyl cobyrinate a,c diamide. 2 ATP + 2 Cob(II)yrinate a,c diamide + [Reduced NADPH---hemoprotein reductase] <=> 2 Triphosphate + 2 Adenosyl cobyrinate a,c diamide + [Oxidized NADPH---hemoprotein reductase] (R12184, EC 2.5.1.17). Catalysed by cob(I)alamin adenosyltransferase: IA06_02875.
(2) Adenosyl cobyrinate a,c diamide => Adenosyl cobyrinate hexaamide. Reaction R05225. No gene is listed for this step.
(3) Adenosyl cobyrinate hexaamide => Adenosyl cobinamide. Reaction R07302. No gene is listed for this step.
(4) Adenosyl cobinamide => Adenosyl cobinamide phosphate. Adenosyl cobinamide + ATP <=> Adenosyl cobinamide phosphate + ADP (R05221, EC 2.7.1.156). Catalysed by adenosylcobinamide kinase / adenosylcobinamide-phosphate guanylyltransferase: IA06_06975. Alternatively: Adenosyl cobinamide + GTP <=> Adenosyl cobinamide phosphate + GDP (R06558, EC 2.7.1.156). Catalysed by adenosylcobinamide kinase / adenosylcobinamide-phosphate guanylyltransferase: IA06_06975.
(5) Adenosyl cobinamide phosphate => Adenosine-GDP-cobinamide. Adenosyl cobinamide phosphate + GTP <=> Adenosine-GDP-cobinamide + Diphosphate (R05222, EC 2.7.7.62). Catalysed by adenosylcobinamide kinase / adenosylcobinamide-phosphate guanylyltransferase: IA06_06975.
(6) New starting compound: Dimethylbenzimidazole => N1-(5-Phospho-alpha-D-ribosyl)-5,6-dimethylbenzimidazole. Nicotinate D-ribonucleotide + Dimethylbenzimidazole <=> Nicotinate + N1-(5-Phospho-alpha-D-ribosyl)-5,6-dimethylbenzimidazole + H+ (R04148, EC 2.4.2.21). Catalysed by nicotinate-nucleotide--dimethylbenzimidazole phosphoribosyltransferase: IA06_06970.
(7) N1-(5-Phospho-alpha-D-ribosyl)-5,6-dimethylbenzimidazole => alpha-Ribazole. N1-(5-Phospho-alpha-D-ribosyl)-5,6-dimethylbenzimidazole + H2O <=> alpha-Ribazole + Orthophosphate (R04594, EC 3.1.3.73). Catalysed by alpha-ribazole phosphatase: IA06_06960.
(8) Adenosine-GDP-cobinamide + alpha-Ribazole => Cobamide coenzyme. Cobamide coenzyme + GMP <=> Adenosine-GDP-cobinamide + alpha-Ribazole (R05223, EC 2.7.8.26). Catalysed by adenosylcobinamide-GDP ribazoletransferase: IA06_06965.

Tetrahydrofolate biosynthesis, mediated by ribA and trpF, GTP => THF (module M00840, partly present):
(1) GTP => 2,5-Diamino-6-(5-phospho-D-ribosylamino)pyrimidin-4(3H)-one. Reaction R00425 (IA06_07605), as in step 1 of module M00125.
(2) 2,5-Diamino-6-(5-phospho-D-ribosylamino)pyrimidin-4(3H)-one => Dihydroneopterin phosphate. Reaction R11072. No gene is listed for this step.
(3) Dihydroneopterin phosphate => 7,8-Dihydroneopterin. Reaction R04621. No gene is listed for this step.
(4) 7,8-Dihydroneopterin => 6-(Hydroxymethyl)-7,8-dihydropterin. 7,8-Dihydroneopterin <=> Glycolaldehyde + 6-(Hydroxymethyl)-7,8-dihydropterin (R03504, EC 4.1.2.25). Catalysed by 7,8-dihydroneopterin aldolase/epimerase/oxygenase: IA06_12345.
(5) 6-(Hydroxymethyl)-7,8-dihydropterin => 6-Hydroxymethyl-7,8-dihydropterin diphosphate. Reaction R03503. No gene is listed for this step.
(6) From the product of step 4: 6-(Hydroxymethyl)-7,8-dihydropterin => Dihydropteroate. 6-(Hydroxymethyl)-7,8-dihydropterin + 4-Aminobenzoate <=> Dihydropteroate + H2O (R03066, EC 2.5.1.15). Catalysed by dihydropteroate synthase: IA06_06795.
(7) From the product of step 5: 6-Hydroxymethyl-7,8-dihydropterin diphosphate => Dihydropteroate. 6-Hydroxymethyl-7,8-dihydropterin diphosphate + 4-Aminobenzoate <=> Diphosphate + Dihydropteroate (R03067, EC 2.5.1.15). Catalysed by dihydropteroate synthase: IA06_06795.
(8) Dihydropteroate => Dihydrofolate. ATP + Dihydropteroate + L-Glutamate <=> ADP + Orthophosphate + Dihydrofolate (R02237, EC 6.3.2.12, 6.3.2.17). Catalysed by dihydrofolate synthase / folylpolyglutamate synthase: IA06_02660.
(9) Dihydrofolate <=> Tetrahydrofolate. Tetrahydrofolate + NAD+ <=> Dihydrofolate + NADH + H+ (R00936, EC 1.5.1.3). Catalysed by dihydrofolate reductase: IA06_01575. Alternatively: Tetrahydrofolate + NADP+ <=> Dihydrofolate + NADPH + H+ (R00939, EC 1.5.1.3). Catalysed by dihydrofolate reductase: IA06_01575.

NAD biosynthesis, tryptophan => quinolinate => NAD (module M00912, partly present):
(1) L-Tryptophan => L-Formylkynurenine. L-Tryptophan + Oxygen <=> L-Formylkynurenine (R00678, EC 1.13.11.11). Catalysed by tryptophan 2,3-dioxygenase: IA06_01050.
(2) L-Formylkynurenine => L-Kynurenine. Reaction R01959. No gene is listed for this step.
(3) L-Kynurenine => 3-Hydroxy-L-kynurenine. L-Kynurenine + Oxygen + NADPH + H+ <=> 3-Hydroxy-L-kynurenine + NADP+ + H2O (R01960, EC 1.14.13.9). Catalysed by kynurenine 3-monooxygenase: IA06_10885.
(4) 3-Hydroxy-L-kynurenine => 3-Hydroxyanthranilate. 3-Hydroxy-L-kynurenine + H2O <=> 3-Hydroxyanthranilate + L-Alanine (R02668, EC 3.7.1.3). Catalysed by kynureninase: IA06_10900.
(5) 3-Hydroxyanthranilate => 2-Amino-3-carboxymuconate semialdehyde. 3-Hydroxyanthranilate + Oxygen <=> 2-Amino-3-carboxymuconate semialdehyde (R02665, EC 1.13.11.6). Catalysed by 3-hydroxyanthranilate 3,4-dioxygenase: IA06_11015.
(6) 2-Amino-3-carboxymuconate semialdehyde => Quinolinate. Quinolinate + H2O <=> 2-Amino-3-carboxymuconate semialdehyde (R04293). Non-enzymatic.
(7) Quinolinate => Nicotinate D-ribonucleotide. Nicotinate D-ribonucleotide + Diphosphate + CO2 <=> Quinolinate + 5-Phospho-alpha-D-ribose 1-diphosphate (R03348, EC 2.4.2.19). Catalysed by nicotinate-nucleotide pyrophosphorylase (carboxylating): IA06_08985.
(8) Nicotinate D-ribonucleotide => Deamino-NAD+. ATP + Nicotinate D-ribonucleotide <=> Diphosphate + Deamino-NAD+ (R03005, EC 2.7.7.18). Catalysed by nicotinate-nucleotide adenylyltransferase: IA06_00650.
(9) Deamino-NAD+ => NAD+. ATP + Deamino-NAD+ + Ammonia <=> AMP + Diphosphate + NAD+ (R00189, EC 6.3.1.5). Catalysed by NAD+ synthase: IA06_10140.

Thiamine biosynthesis, prokaryotes, AIR (+ DXP/tyrosine) => TMP/TPP (module M00127, partly present):
(1) Sulfur-carrier protein => Adenylyl-[sulfur-carrier protein]. Reaction R07459. No gene is listed for this step.
(2) Adenylyl-[sulfur-carrier protein] => Thiocarboxy-[sulfur-carrier protein]. Reaction R07461. No gene is listed for this step.
(3) New starting compound: L-Tyrosine => Iminoglycine. L-Tyrosine + S-Adenosyl-L-methionine + Reduced acceptor <=> Iminoglycine + 4-Cresol + 5'-Deoxyadenosine + L-Methionine + Acceptor (R10246, EC 4.1.99.19). Catalysed by 2-iminoacetate synthase: thiH (IA06_02115).
(4) 1-Deoxy-D-xylulose 5-phosphate + Iminoglycine + Thiocarboxy-[sulfur-carrier protein] => 2-[(2R,5Z)-2-Carboxy-4-methylthiazol-5(2H)-ylidene]ethyl phosphate. 1-Deoxy-D-xylulose 5-phosphate + Iminoglycine + Thiocarboxy-[sulfur-carrier protein] <=> 2-[(2R,5Z)-2-Carboxy-4-methylthiazol-5(2H)-ylidene]ethyl phosphate + Sulfur-carrier protein + 2 H2O (R10247, EC 2.8.1.10). Catalysed by thiazole synthase: IA06_02110.
(5) 2-[(2R,5Z)-2-Carboxy-4-methylthiazol-5(2H)-ylidene]ethyl phosphate => 2-(2-Carboxy-4-methylthiazol-5-yl)ethyl phosphate. Reaction R09977. No gene is listed for this step.
(6) New starting compound: Aminoimidazole ribotide => 4-Amino-2-methyl-5-(phosphooxymethyl)pyrimidine. Aminoimidazole ribotide + S-Adenosyl-L-methionine <=> 4-Amino-2-methyl-5-(phosphooxymethyl)pyrimidine + 5'-Deoxyadenosine + L-Methionine + Formate + CO (R03472, EC 4.1.99.17). Catalysed by phosphomethylpyrimidine synthase: IA06_02090.
(7) 4-Amino-2-methyl-5-(phosphooxymethyl)pyrimidine => 4-Amino-5-hydroxymethyl-2-methylpyrimidine diphosphate. ATP + 4-Amino-2-methyl-5-(phosphooxymethyl)pyrimidine <=> ADP + 4-Amino-5-hydroxymethyl-2-methylpyrimidine diphosphate (R04509, EC 2.7.4.7). Catalysed by hydroxymethylpyrimidine/phosphomethylpyrimidine kinase: IA06_02100.
(8) 4-Amino-5-hydroxymethyl-2-methylpyrimidine diphosphate + 2-(2-Carboxy-4-methylthiazol-5-yl)ethyl phosphate => Thiamin monophosphate. 4-Amino-5-hydroxymethyl-2-methylpyrimidine diphosphate + 2-(2-Carboxy-4-methylthiazol-5-yl)ethyl phosphate <=> Thiamin monophosphate + Diphosphate + CO2 (R10712, EC 2.5.1.3). Catalysed by thiamine-phosphate pyrophosphorylase: IA06_02095, IA06_02105.
(9) Thiamin monophosphate => Thiamin diphosphate. ATP + Thiamin monophosphate <=> ADP + Thiamin diphosphate (R00617, EC 2.7.4.16). Catalysed by thiamine-monophosphate kinase: IA06_11485.

De novo pyrimidine biosynthesis, glutamine (+ PRPP) => UMP (module M00051, partly present):
(1) L-Glutamine => Carbamoyl phosphate. 2 ATP + L-Glutamine + HCO3- + H2O <=> 2 ADP + Orthophosphate + L-Glutamate + Carbamoyl phosphate (R00575, EC 6.3.5.5). Catalysed by carbamoyl-phosphate synthase large subunit: IA06_09710; carbamoyl-phosphate synthase small subunit: IA06_06235.
(2) Carbamoyl phosphate => N-Carbamoyl-L-aspartate. Carbamoyl phosphate + L-Aspartate <=> Orthophosphate + N-Carbamoyl-L-aspartate (R01397, EC 2.1.3.2). Catalysed by aspartate carbamoyltransferase catalytic subunit: IA06_08655.
(3) N-Carbamoyl-L-aspartate => (S)-Dihydroorotate. (S)-Dihydroorotate + H2O <=> N-Carbamoyl-L-aspartate (R01993, EC 3.5.2.3). Catalysed by dihydroorotase: IA06_00755, IA06_05135.
(4) (S)-Dihydroorotate => Orotate. (S)-Dihydroorotate + Quinone <=> Orotate + Hydroquinone (R01868, EC 1.3.5.2). Catalysed by dihydroorotate dehydrogenase: IA06_08800.
(5) Orotate + 5-Phospho-alpha-D-ribose 1-diphosphate => Orotidine 5'-phosphate. Orotidine 5'-phosphate + Diphosphate <=> Orotate + 5-Phospho-alpha-D-ribose 1-diphosphate (R01870, EC 2.4.2.10). Catalysed by orotate phosphoribosyltransferase: IA06_03265.
(6) Orotidine 5'-phosphate => UMP. Orotidine 5'-phosphate <=> UMP + CO2 (R00965, EC 4.1.1.23). Catalysed by orotidine-5'-phosphate decarboxylase: IA06_02635.

Pimeloyl-ACP biosynthesis, BioC-BioH pathway, malonyl-ACP => pimeloyl-ACP (module M00572, partly present):
(1) Malonyl-[acyl-carrier protein] => Malonyl-[acp] methyl ester. Reaction R09543. No gene is listed for this step.
(2) Malonyl-[acp] methyl ester => 3-Ketoglutaryl-[acp] methyl ester. Malonyl-[acp] methyl ester + Malonyl-[acyl-carrier protein] <=> 3-Ketoglutaryl-[acp] methyl ester + CO2 + Acyl-carrier protein (R10115, EC 2.3.1.179, 2.3.1.41). Catalysed by 3-oxoacyl-[acyl-carrier-protein] synthase I: IA06_11185, IA06_11260; 3-oxoacyl-[acyl-carrier-protein] synthase II: IA06_00915, IA06_11165.
(3) 3-Ketoglutaryl-[acp] methyl ester => 3-Hydroxyglutaryl-[acp] methyl ester. 3-Ketoglutaryl-[acp] methyl ester + NADPH + H+ <=> 3-Hydroxyglutaryl-[acp] methyl ester + NADP+ (R10116, EC 1.1.1.100). Catalysed by 3-oxoacyl-[acyl-carrier protein] reductase: IA06_04480, IA06_11265.
(4) 3-Hydroxyglutaryl-[acp] methyl ester => Enoylglutaryl-[acp] methyl ester. 3-Hydroxyglutaryl-[acp] methyl ester <=> Enoylglutaryl-[acp] methyl ester + H2O (R10117, EC 4.2.1.59). Catalysed by 3-hydroxyacyl-[acyl-carrier-protein] dehydratase: IA06_11135.
(5) Enoylglutaryl-[acp] methyl ester => Glutaryl-[acp] methyl ester. Reaction R10118. No gene is listed for this step.
(6) Glutaryl-[acp] methyl ester => 3-Ketopimeloyl-[acp] methyl ester. Glutaryl-[acp] methyl ester + Malonyl-[acyl-carrier protein] <=> 3-Ketopimeloyl-[acp] methyl ester + CO2 + Acyl-carrier protein (R10119, EC 2.3.1.179, 2.3.1.41). Catalysed by 3-oxoacyl-[acyl-carrier-protein] synthase I: IA06_11185, IA06_11260; 3-oxoacyl-[acyl-carrier-protein] synthase II: IA06_00915, IA06_11165.
(7) 3-Ketopimeloyl-[acp] methyl ester => 3-Hydroxypimeloyl-[acp] methyl ester. 3-Ketopimeloyl-[acp] methyl ester + NADPH + H+ <=> 3-Hydroxypimeloyl-[acp] methyl ester + NADP+ (R10120, EC 1.1.1.100). Catalysed by 3-oxoacyl-[acyl-carrier protein] reductase: IA06_04480, IA06_11265.
(8) 3-Hydroxypimeloyl-[acp] methyl ester => Enoylpimeloyl-[acp] methyl ester. 3-Hydroxypimeloyl-[acp] methyl ester <=> Enoylpimeloyl-[acp] methyl ester + H2O (R10121, EC 4.2.1.59). Catalysed by 3-hydroxyacyl-[acyl-carrier-protein] dehydratase: IA06_11135.
(9) Enoylpimeloyl-[acp] methyl ester => Pimeloyl-[acyl-carrier protein] methyl ester. Reaction R10122. No gene is listed for this step.
(10) Pimeloyl-[acyl-carrier protein] methyl ester => Pimeloyl-[acyl-carrier protein]. Reaction R09725. No gene is listed for this step.

C1-unit interconversion, prokaryotes (module M00140, partly present):
(1) Tetrahydrofolate => 5,10-Methylenetetrahydrofolate. 5,10-Methylenetetrahydrofolate + Glycine + H2O <=> Tetrahydrofolate + L-Serine (R00945, EC 2.1.2.1). Catalysed by glycine hydroxymethyltransferase: glyA (IA06_03355).
(2) 5,10-Methylenetetrahydrofolate <=> 5,10-Methenyltetrahydrofolate. 5,10-Methylenetetrahydrofolate + NADP+ <=> 5,10-Methenyltetrahydrofolate + NADPH (R01220, EC 1.5.1.5). Catalysed by methylenetetrahydrofolate dehydrogenase (NADP+) / methenyltetrahydrofolate cyclohydrolase: IA06_07045.
(3) 5,10-Methenyltetrahydrofolate <=> 10-Formyltetrahydrofolate. 5,10-Methenyltetrahydrofolate + H2O <=> 10-Formyltetrahydrofolate + H+ (R01655, EC 3.5.4.9). Catalysed by methylenetetrahydrofolate dehydrogenase (NADP+) / methenyltetrahydrofolate cyclohydrolase: IA06_07045.
(4) 10-Formyltetrahydrofolate => Tetrahydrofolate. Reaction R00943. No gene is listed for this step.

Further reactions:
2-Methoxy-6-all-trans-polyprenyl-1,4-benzoquinol => 5-Methoxy-2-methyl-3-(all-trans-polyprenyl)benzene-1,4-diol. S-Adenosyl-L-methionine + 2-Methoxy-6-all-trans-polyprenyl-1,4-benzoquinol <=> S-Adenosyl-L-homocysteine + 5-Methoxy-2-methyl-3-(all-trans-polyprenyl)benzene-1,4-diol (R09737, EC 2.1.1.201). Catalysed by demethylmenaquinone methyltransferase / 2-methoxy-6-polyprenyl-1,4-benzoquinol methylase: IA06_01570.
Coproporphyrin III => Fe-coproporphyrin III. Fe-coproporphyrin III + 2 H+ <=> Coproporphyrin III + Fe2+ (R11329, EC 4.99.1.9). Catalysed by protoporphyrin/coproporphyrin ferrochelatase: IA06_00165.
D-Fructose 6-phosphate => D-Mannose 6-phosphate. D-Mannose 6-phosphate <=> D-Fructose 6-phosphate (R00772, EC 5.3.1.8). Catalysed by mannose-6-phosphate isomerase: IA06_08625.
UDP-glucose => UDP-glucuronate. UDP-glucose + H2O + 2 NAD+ <=> UDP-glucuronate + 2 NADH + 2 H+ (R00286, EC 1.1.1.22). Catalysed by UDPglucose 6-dehydrogenase: IA06_06155.
2-Oxo-3-hydroxy-4-phosphobutanoate <=> O-Phospho-4-hydroxy-L-threonine. O-Phospho-4-hydroxy-L-threonine + 2-Oxoglutarate <=> 2-Oxo-3-hydroxy-4-phosphobutanoate + L-Glutamate (R05085, EC 2.6.1.52). Catalysed by phosphoserine aminotransferase: IA06_03140.
3-Amino-2-oxopropyl phosphate => Pyridoxine phosphate. 3-Amino-2-oxopropyl phosphate + 1-Deoxy-D-xylulose 5-phosphate <=> Pyridoxine phosphate + Orthophosphate + 2 H2O (R05838, EC 2.6.99.2). Catalysed by pyridoxine 5-phosphate synthase: IA06_10245.
Pyridoxine phosphate => Pyridoxal phosphate. Pyridoxine phosphate + Oxygen <=> Hydrogen peroxide + Pyridoxal phosphate (R00278, EC 1.4.3.5). Catalysed by pyridoxamine 5'-phosphate oxidase: IA06_08195.
Thiamine => Thiamin diphosphate. ATP + Thiamine <=> AMP + Thiamin diphosphate (R00619, EC 2.7.6.2). Catalysed by thiamine pyrophosphokinase: IA06_08515.
3-Aminopropanal => beta-Alanine. 3-Aminopropanal + NAD+ + H2O <=> beta-Alanine + NADH + H+ (R00904, EC 1.2.1.3). Catalysed by aldehyde dehydrogenase (NAD+): IA06_04120.
8-Amino-7-(carboxyamino)nonanoate => Dethiobiotin. 8-Amino-7-(carboxyamino)nonanoate + ATP <=> Dethiobiotin + ADP + Orthophosphate (R12934, EC 6.3.3.3). Catalysed by dethiobiotin synthetase: IA06_11500.
Chorismate => 4-Amino-4-deoxychorismate. Chorismate + L-Glutamine <=> 4-Amino-4-deoxychorismate + L-Glutamate (R01716, EC 2.6.1.85). Catalysed by para-aminobenzoate synthetase component I: IA06_07785.
Heme => Heme O. Heme + H2O + trans,trans-Farnesyl diphosphate <=> Heme O + Diphosphate (R07411, EC 2.5.1.141). Catalysed by heme o synthase: IA06_10325.
Heme O => Heme A. Heme O + H2O + 2 Acceptor <=> Heme A + 2 Reduced acceptor (R07412, EC 1.17.99.9). Catalysed by heme a synthase: IA06_07890.
GTP => 7,8-Dihydroneopterin 3'-triphosphate. GTP + H2O <=> 7,8-Dihydroneopterin 3'-triphosphate + Formate (R00424, EC 3.5.4.16). Catalysed by GTP cyclohydrolase IA: IA06_02945, IA06_03110.
7,8-Dihydroneopterin 3'-triphosphate => 6-Pyruvoyltetrahydropterin. 7,8-Dihydroneopterin 3'-triphosphate <=> 6-Pyruvoyltetrahydropterin + Triphosphate (R04286, EC 4.2.3.12). Catalysed by 6-pyruvoyltetrahydropterin/6-carboxytetrahydropterin synthase: IA06_08635, IA06_11080.
4-Methyl-5-(2-phosphooxyethyl)thiazole + 4-Amino-5-hydroxymethyl-2-methylpyrimidine diphosphate => Thiamin monophosphate. 4-Amino-5-hydroxymethyl-2-methylpyrimidine diphosphate + 4-Methyl-5-(2-phosphooxyethyl)thiazole <=> Diphosphate + Thiamin monophosphate (R03223, EC 2.5.1.3). Catalysed by thiamine-phosphate pyrophosphorylase: IA06_02095, IA06_02105.
NAD+ => NADP+. ATP + NAD+ <=> ADP + NADP+ (R00104, EC 2.7.1.23). Catalysed by NAD+ kinase: ppnK (IA06_10255).
Dihydrofolate <=> Folate. Dihydrofolate + NAD+ <=> Folate + NADH + H+ (R02235, EC 1.5.1.3). Catalysed by dihydrofolate reductase: IA06_01575.
Folate => Tetrahydrofolate. Tetrahydrofolate + 2 NAD+ <=> Folate + 2 NADH + 2 H+ (R00937, EC 1.5.1.3). Catalysed by dihydrofolate reductase: IA06_01575.
Tetrahydrofolate <=> THF-L-glutamate. ATP + Tetrahydrofolate + L-Glutamate <=> ADP + Orthophosphate + THF-L-glutamate (R00942, EC 6.3.2.17). Catalysed by dihydrofolate synthase / folylpolyglutamate synthase: IA06_02660.
Folate => Tetrahydrofolate. Tetrahydrofolate + 2 NADP+ <=> Folate + 2 NADPH + 2 H+ (R00940, EC 1.5.1.3). Catalysed by dihydrofolate reductase: IA06_01575.
Dihydrofolate <=> Folate. Dihydrofolate + NADP+ <=> Folate + NADPH + H+ (R02236, EC 1.5.1.3). Catalysed by dihydrofolate reductase: IA06_01575.
4-Amino-5-hydroxymethyl-2-methylpyrimidine => 4-Amino-2-methyl-5-(phosphooxymethyl)pyrimidine. ATP + 4-Amino-5-hydroxymethyl-2-methylpyrimidine <=> ADP + 4-Amino-2-methyl-5-(phosphooxymethyl)pyrimidine (R03471, EC 2.7.1.49). Catalysed by hydroxymethylpyrimidine/phosphomethylpyrimidine kinase: IA06_02100.
Enzyme N6-(dihydrolipoyl)lysine <=> Enzyme N6-(lipoyl)lysine. Enzyme N6-(dihydrolipoyl)lysine + NAD+ <=> Enzyme N6-(lipoyl)lysine + NADH + H+ (R07618, EC 1.8.1.4). Catalysed by dihydrolipoyl dehydrogenase: IA06_03485, IA06_08355.
L-Methionine => S-Adenosyl-L-methionine. Orthophosphate + Diphosphate + S-Adenosyl-L-methionine <=> ATP + L-Methionine + H2O (R00177, EC 2.5.1.6). Catalysed by S-adenosylmethionine synthetase: IA06_01250.
Cob(I)alamin => Cobamide coenzyme. ATP + Cob(I)alamin <=> Triphosphate + Cobamide coenzyme (R01492, EC 2.5.1.17). Catalysed by cob(I)alamin adenosyltransferase: IA06_02875.
3-(4-Hydroxyphenyl)pyruvate => Homogentisate. 3-(4-Hydroxyphenyl)pyruvate + Oxygen <=> Homogentisate + CO2 (R02521, EC 1.13.11.27). Catalysed by 4-hydroxyphenylpyruvate dioxygenase: IA06_01040.
L-Cysteine => [Enzyme]-S-sulfanylcysteine. [Enzyme]-cysteine + L-Cysteine <=> [Enzyme]-S-sulfanylcysteine + L-Alanine (R07460, EC 2.8.1.7). Catalysed by cysteine desulfurase: IA06_03495.
7,8-Dihydrobiopterin => Tetrahydrobiopterin. Tetrahydrobiopterin + NADP+ <=> 7,8-Dihydrobiopterin + NADPH + H+ (R11765, EC 1.5.1.3). Catalysed by dihydrofolate reductase: IA06_01575.
THF-polyglutamate <=> THF-polyglutamate. ATP + THF-polyglutamate(n) + L-Glutamate <=> ADP + Orthophosphate + THF-polyglutamate(n+1) (R04241, EC 6.3.2.17). Catalysed by dihydrofolate synthase / folylpolyglutamate synthase: IA06_02660.

Modules complete in this genome:
Adenine ribonucleotide biosynthesis, IMP => ADP,ATP (M00049)
Pyrimidine ribonucleotide biosynthesis, UMP => UDP/UTP,CDP/CTP (M00052)
Pantothenate biosynthesis, valine/L-aspartate => pantothenate (M00119)
Coenzyme A biosynthesis, pantothenate => CoA (M00120)
Heme biosynthesis, plants and bacteria, glutamate => heme (M00121)
Biotin biosynthesis, pimeloyl-ACP/CoA => biotin (M00123)
Lipoic acid biosynthesis, plants and bacteria, octanoyl-ACP => dihydrolipoyl-E2/H (M00881)
